# Microbial metabolism in diverse environments - Salpingoeca rosetta
KEGG pathway sre01120
Organism: Salpingoeca rosetta (Eukaryotes > Protists > other Opisthokonta > Choanoflagellates)
Derived from the reference map by orthology, which does not show that the pathway is active here.
Class: Pathway map

Pentose phosphate pathway (Pentose phosphate cycle) (module M00004, complete in this genome):
Step 1: beta-D-Glucose 6-phosphate <=> D-Glucono-1,5-lactone 6-phosphate. beta-D-Glucose 6-phosphate + NADP+ <=> D-Glucono-1,5-lactone 6-phosphate + NADPH + H+ (R02736, EC 1.1.1.363, 1.1.1.49). Catalysed by glucose-6-phosphate 1-dehydrogenase: PTSG_00304, PTSG_02253. Alternatively: beta-D-Glucose 6-phosphate + NAD+ <=> D-Glucono-1,5-lactone 6-phosphate + NADH + H+ (R10907, EC 1.1.1.363). Catalysed by glucose-6-phosphate 1-dehydrogenase: PTSG_00304, PTSG_02253.
Step 2: D-Glucono-1,5-lactone 6-phosphate <=> 6-Phospho-D-gluconate. D-Glucono-1,5-lactone 6-phosphate + H2O <=> 6-Phospho-D-gluconate (R02035, EC 3.1.1.31). Catalysed by 6-phosphogluconolactonase: PTSG_08616.
Step 3: 6-Phospho-D-gluconate <=> D-Ribulose 5-phosphate. 6-Phospho-D-gluconate + NADP+ <=> D-Ribulose 5-phosphate + CO2 + NADPH + H+ (R01528, EC 1.1.1.44). Catalysed by 6-phosphogluconate dehydrogenase: PTSG_03758. Alternatively: 6-Phospho-D-gluconate + NAD+ <=> D-Ribulose 5-phosphate + CO2 + NADH + H+ (R10221, EC 1.1.1.343). Catalysed by 6-phosphogluconate dehydrogenase: PTSG_03758.
Step 4: D-Ribulose 5-phosphate <=> D-Xylulose 5-phosphate (R01529, EC 5.1.3.1). Catalysed by ribulose-phosphate 3-epimerase: PTSG_06296.
Step 5: From the product of step 3: D-Ribulose 5-phosphate <=> D-Ribose 5-phosphate. D-Ribose 5-phosphate <=> D-Ribulose 5-phosphate (R01056, EC 5.3.1.6). Catalysed by ribose 5-phosphate isomerase A: PTSG_05473.
Step 6: D-Ribose 5-phosphate + D-Xylulose 5-phosphate <=> Sedoheptulose 7-phosphate + D-Glyceraldehyde 3-phosphate. Sedoheptulose 7-phosphate + D-Glyceraldehyde 3-phosphate <=> D-Ribose 5-phosphate + D-Xylulose 5-phosphate (R01641, EC 2.2.1.1). Catalysed by transketolase: PTSG_02446.
Step 7: Sedoheptulose 7-phosphate + D-Glyceraldehyde 3-phosphate <=> D-Erythrose 4-phosphate + D-Fructose 6-phosphate (R08575, EC 2.2.1.2). Catalysed by transaldolase: PTSG_03398.
Step 8: D-Erythrose 4-phosphate + D-Xylulose 5-phosphate <=> D-Fructose 6-phosphate + D-Glyceraldehyde 3-phosphate. D-Fructose 6-phosphate + D-Glyceraldehyde 3-phosphate <=> D-Erythrose 4-phosphate + D-Xylulose 5-phosphate (R01067, EC 2.2.1.1). Catalysed by transketolase: PTSG_02446.
Step 9: D-Fructose 6-phosphate <=> alpha-D-Glucose 6-phosphate. alpha-D-Glucose 6-phosphate <=> D-Fructose 6-phosphate (R13199, EC 5.3.1.9). Catalysed by glucose-6-phosphate isomerase: PTSG_06510.
Step 10: alpha-D-Glucose 6-phosphate <=> beta-D-Glucose 6-phosphate (R02739, EC 5.1.3.15, 5.3.1.9). Catalysed by glucose-6-phosphate 1-epimerase: PTSG_07295, PTSG_07916; glucose-6-phosphate isomerase: PTSG_06510.

Reductive pentose phosphate cycle (Calvin cycle) (module M00165, partly present):
Step 1: CO2 + D-Ribulose 1,5-bisphosphate <=> 3-Phospho-D-glycerate. Reaction R00024. No gene is listed for this step.
Step 2: 3-Phospho-D-glycerate <=> 3-Phospho-D-glyceroyl phosphate. ATP + 3-Phospho-D-glycerate <=> ADP + 3-Phospho-D-glyceroyl phosphate (R01512, EC 2.7.2.3). Catalysed by phosphoglycerate kinase: PTSG_00290.
Step 3: 3-Phospho-D-glyceroyl phosphate <=> D-Glyceraldehyde 3-phosphate. Reaction R01061 or R01063. No gene is listed for this step.
Step 4: D-Glyceraldehyde 3-phosphate <=> Glycerone phosphate (R01015, EC 5.3.1.1). Catalysed by triosephosphate isomerase (TIM): PTSG_08278.
Step 5: D-Glyceraldehyde 3-phosphate + Glycerone phosphate <=> D-Fructose 1,6-bisphosphate. D-Fructose 1,6-bisphosphate <=> Glycerone phosphate + D-Glyceraldehyde 3-phosphate (R01068, EC 4.1.2.13). Catalysed by fructose-bisphosphate aldolase, class II: PTSG_03195.
Step 6: D-Fructose 1,6-bisphosphate <=> D-Fructose 6-phosphate. D-Fructose 1,6-bisphosphate + H2O <=> D-Fructose 6-phosphate + Orthophosphate (R00762, EC 3.1.3.11). Catalysed by fructose-1,6-bisphosphatase I: PTSG_08676.
Step 7: D-Fructose 6-phosphate + D-Glyceraldehyde 3-phosphate <=> D-Erythrose 4-phosphate + D-Xylulose 5-phosphate. Reaction R01067 (PTSG_02446), as in step 8 of module M00004.
Step 8: D-Erythrose 4-phosphate + Glycerone phosphate <=> Sedoheptulose 1,7-bisphosphate. Sedoheptulose 1,7-bisphosphate <=> Glycerone phosphate + D-Erythrose 4-phosphate (R01829, EC 4.1.2.13). Catalysed by fructose-bisphosphate aldolase, class II: PTSG_03195.
Step 9: From the product of step 7: D-Erythrose 4-phosphate + D-Fructose 6-phosphate <=> Sedoheptulose 7-phosphate + D-Glyceraldehyde 3-phosphate. Reaction R08575 (PTSG_03398), as in step 7 of module M00004.
Step 10: From the product of step 8: Sedoheptulose 1,7-bisphosphate <=> Sedoheptulose 7-phosphate. Reaction R01845. No gene is listed for this step.
Step 11: Sedoheptulose 7-phosphate + D-Glyceraldehyde 3-phosphate <=> D-Ribose 5-phosphate + D-Xylulose 5-phosphate. Reaction R01641 (PTSG_02446), as in step 6 of module M00004.
Step 12: D-Ribose 5-phosphate <=> D-Ribulose 5-phosphate. Reaction R01056 (PTSG_05473), as in step 5 of module M00004.
Step 13: From the product of step 11: D-Xylulose 5-phosphate <=> D-Ribulose 5-phosphate. Reaction R01529 (PTSG_06296), as in step 4 of module M00004.
Step 14: D-Ribulose 5-phosphate <=> D-Ribulose 1,5-bisphosphate. Reaction R01523. No gene is listed for this step.

Assimilatory sulfate reduction, sulfate => H2S (module M00176, partly present):
Step 1: Sulfate <=> Adenylyl sulfate. ATP + Sulfate <=> Diphosphate + Adenylyl sulfate (R00529, EC 2.7.7.4). Catalysed by 3'-phosphoadenosine 5'-phosphosulfate synthase: PTSG_04127.
Step 2: Adenylyl sulfate <=> 3'-Phosphoadenylyl sulfate. ATP + Adenylyl sulfate <=> ADP + 3'-Phosphoadenylyl sulfate (R00509, EC 2.7.1.25). Catalysed by 3'-phosphoadenosine 5'-phosphosulfate synthase: PTSG_04127.
Step 3: 3'-Phosphoadenylyl sulfate <=> Sulfite. Thioredoxin + 3'-Phosphoadenylyl sulfate <=> Thioredoxin disulfide + Sulfite + Adenosine 3',5'-bisphosphate (R02021, EC 1.8.4.8). Catalysed by phosphoadenosine phosphosulfate reductase: PTSG_09582.
Step 4: Sulfite <=> Hydrogen sulfide. Hydrogen sulfide + 3 NADP+ + 3 H2O <=> Sulfite + 3 NADPH + 3 H+ (R00858, EC 1.8.1.2). Catalysed by sulfite reductase (NADPH) flavoprotein alpha-component: PTSG_09654; sulfite reductase (NADPH) hemoprotein beta-component: PTSG_09655.

C4-dicarboxylic acid cycle, phosphoenolpyruvate carboxykinase type (module M00170, partly present):
Step 1: Phosphoenolpyruvate <=> Oxaloacetate. Reaction R00345. No gene is listed for this step.
Step 2: Oxaloacetate <=> L-Aspartate. L-Aspartate + 2-Oxoglutarate <=> Oxaloacetate + L-Glutamate (R00355, EC 2.6.1.1). Catalysed by aspartate aminotransferase, cytoplasmic: PTSG_09570; aspartate aminotransferase, mitochondrial: PTSG_07009.
Step 3: L-Aspartate <=> Oxaloacetate. Reaction R00355 (PTSG_09570, PTSG_07009), as in step 2 of module M00170.
Step 4: Oxaloacetate <=> Phosphoenolpyruvate. ATP + Oxaloacetate <=> ADP + Phosphoenolpyruvate + CO2 (R00341, EC 4.1.1.49). Catalysed by phosphoenolpyruvate carboxykinase (ATP): PTSG_03233.

Further reactions:
- Acetyl-CoA <=> Malonyl-CoA. ATP + Acetyl-CoA + HCO3- <=> ADP + Orthophosphate + Malonyl-CoA (R00742, EC 6.4.1.2). Catalysed by acetyl-CoA carboxylase / biotin carboxylase 1: PTSG_03035.
- 3-Hydroxypropionyl-CoA <=> Propenoyl-CoA. 3-Hydroxypropionyl-CoA <=> Propenoyl-CoA + H2O (R03045, EC 4.2.1.17). Catalysed by enoyl-CoA hydratase: PTSG_03836; enoyl-CoA hydratase / long-chain 3-hydroxyacyl-CoA dehydrogenase: PTSG_07214.
- Propanoyl-CoA <=> (S)-Methylmalonyl-CoA. ATP + Propanoyl-CoA + HCO3- <=> ADP + Orthophosphate + (S)-Methylmalonyl-CoA (R01859, EC 6.4.1.3). Catalysed by propionyl-CoA carboxylase alpha subunit: PTSG_01139; propionyl-CoA carboxylase beta subunit: PTSG_01235.
- (S)-Methylmalonyl-CoA <=> (R)-Methylmalonyl-CoA. (R)-Methylmalonyl-CoA <=> (S)-Methylmalonyl-CoA (R02765, EC 5.1.99.1). Catalysed by methylmalonyl-CoA/ethylmalonyl-CoA epimerase: PTSG_01568.
- (R)-Methylmalonyl-CoA <=> Succinyl-CoA (R00833, EC 5.4.99.2). Catalysed by methylmalonyl-CoA mutase: PTSG_00656.
- Succinate <=> Fumarate. Quinone + Succinate <=> Hydroquinone + Fumarate (R02164, EC 1.3.5.1). Catalysed by succinate dehydrogenase (ubiquinone) flavoprotein subunit: PTSG_05872; succinate dehydrogenase (ubiquinone) iron-sulfur subunit: PTSG_06881; succinate dehydrogenase (ubiquinone) membrane anchor subunit: PTSG_02255.
- Fumarate <=> (S)-Malate. (S)-Malate <=> Fumarate + H2O (R01082, EC 4.2.1.2). Catalysed by fumarate hydratase, class I: PTSG_08200; fumarate hydratase, class II: PTSG_05500.
- Crotonoyl-CoA <=> (S)-3-Hydroxybutanoyl-CoA. (S)-3-Hydroxybutanoyl-CoA <=> Crotonoyl-CoA + H2O (R03026, EC 4.2.1.17). Catalysed by enoyl-CoA hydratase: PTSG_03836; enoyl-CoA hydratase / long-chain 3-hydroxyacyl-CoA dehydrogenase: PTSG_07214.
- Acetoacetyl-CoA <=> Acetyl-CoA. 2 Acetyl-CoA <=> CoA + Acetoacetyl-CoA (R00238, EC 2.3.1.9). Catalysed by acetyl-CoA C-acetyltransferase: PTSG_07353.
- Pyruvate <=> Oxaloacetate. ATP + Pyruvate + HCO3- <=> ADP + Orthophosphate + Oxaloacetate (R00344, EC 6.4.1.1). Catalysed by pyruvate carboxylase: PTSG_12562.
- Oxaloacetate <=> (S)-Malate. (S)-Malate + NAD+ <=> Oxaloacetate + NADH + H+ (R00342, EC 1.1.1.37). Catalysed by malate dehydrogenase: PTSG_02165; malate dehydrogenase: PTSG_11066.
- Isocitrate <=> cis-Aconitate. Isocitrate <=> cis-Aconitate + H2O (R01900, EC 4.2.1.3). Catalysed by aconitate hydratase: PTSG_09116.
- cis-Aconitate <=> Citrate. Citrate <=> cis-Aconitate + H2O (R01325, EC 4.2.1.3). Catalysed by aconitate hydratase: PTSG_09116.
- Citrate <=> Acetyl-CoA. ATP + Citrate + CoA <=> ADP + Orthophosphate + Acetyl-CoA + Oxaloacetate (R00352, EC 2.3.3.8). Catalysed by ATP citrate (pro-S)-lyase: PTSG_09520.
- 2-Oxoglutarate + Acetyl-CoA <=> (R)-2-Hydroxybutane-1,2,4-tricarboxylate. Acetyl-CoA + H2O + 2-Oxoglutarate <=> (R)-2-Hydroxybutane-1,2,4-tricarboxylate + CoA (R00271, EC 2.3.3.14). Catalysed by homocitrate synthase: PTSG_03420.
- (Z)-But-1-ene-1,2,4-tricarboxylate <=> Homoisocitrate. Homoisocitrate <=> (Z)-But-1-ene-1,2,4-tricarboxylate + H2O (R04371, EC 4.2.1.36). Catalysed by homoaconitate hydratase: PTSG_09627.
- (2S)-Ethylmalonyl-CoA <=> (2R)-Ethylmalonyl-CoA (R09979, EC 5.1.99.1). Catalysed by methylmalonyl-CoA/ethylmalonyl-CoA epimerase: PTSG_01568.
- Oxaloacetate + Acetyl-CoA <=> Citrate. Citrate + CoA <=> Acetyl-CoA + H2O + Oxaloacetate (R00351, EC 2.3.3.1). Catalysed by citrate synthase: PTSG_00885.
- 2-Oxoglutarate <=> L-Glutamate. L-Glutamate + NADP+ + H2O <=> 2-Oxoglutarate + Ammonia + NADPH + H+ (R00248, EC 1.4.1.3, 1.4.1.4). Catalysed by glutamate dehydrogenase (NAD(P)+): PTSG_06449; glutamate dehydrogenase (NADP+): PTSG_11394.
- Glutaryl-CoA <=> Crotonoyl-CoA. Glutaryl-CoA + Electron-transferring flavoprotein <=> Crotonoyl-CoA + Reduced electron-transferring flavoprotein + CO2 (R02488, EC 1.3.8.6). Catalysed by glutaryl-CoA dehydrogenase: PTSG_02619.
- L-2-Aminoadipate <=> 2-Oxoadipate. L-2-Aminoadipate + 2-Oxoglutarate <=> 2-Oxoadipate + L-Glutamate (R01939, EC 2.6.1.39). Catalysed by kynurenine/2-aminoadipate aminotransferase: PTSG_09009.
- Glycine <=> L-Serine. 5,10-Methylenetetrahydrofolate + Glycine + H2O <=> Tetrahydrofolate + L-Serine (R00945, EC 2.1.2.1). Catalysed by glycine hydroxymethyltransferase: PTSG_06282.
- Hydroxypyruvate <=> D-Glycerate. D-Glycerate + NAD+ <=> Hydroxypyruvate + NADH + H+ (R01388, EC 1.1.1.81). Catalysed by glyoxylate/hydroxypyruvate reductase: PTSG_05439.
- D-Glycerate <=> 2-Phospho-D-glycerate. D-Glycerate + ATP <=> 2-Phospho-D-glycerate + ADP (R08572, EC 2.7.1.165). Catalysed by glycerate 2-kinase: PTSG_02380.
- 2-Phospho-D-glycerate <=> Phosphoenolpyruvate. 2-Phospho-D-glycerate <=> Phosphoenolpyruvate + H2O (R00658, EC 4.2.1.11). Catalysed by enolase 1/2/3: PTSG_04680.
- 5-Carboxy-2-pentenoyl-CoA <=> (3S)-3-Hydroxyadipyl-CoA. 5-Carboxy-2-pentenoyl-CoA + H2O <=> (3S)-3-Hydroxyadipyl-CoA (R06942, EC 4.2.1.17). Catalysed by enoyl-CoA hydratase: PTSG_03836; enoyl-CoA hydratase / long-chain 3-hydroxyacyl-CoA dehydrogenase: PTSG_07214.
- Pyruvate <=> L-Alanine. L-Alanine + 2-Oxoglutarate <=> Pyruvate + L-Glutamate (R00258, EC 2.6.1.2). Catalysed by alanine transaminase: PTSG_02496; glutamate--glyoxylate aminotransferase: PTSG_06899.
- Acetate <=> Acetyl-CoA. ATP + Acetate + CoA <=> AMP + Diphosphate + Acetyl-CoA (R00235, EC 6.2.1.1). Catalysed by acetyl-CoA synthetase: PTSG_01836, PTSG_13092.
- Formate + Tetrahydrofolate <=> 10-Formyltetrahydrofolate. Tetrahydrofolate + Formate + ATP <=> ADP + Orthophosphate + 10-Formyltetrahydrofolate (R00943, EC 6.3.4.3). Catalysed by methylenetetrahydrofolate dehydrogenase (NADP+) / methenyltetrahydrofolate cyclohydrolase / formyltetrahydrofolate synthetase: PTSG_09498.
- 10-Formyltetrahydrofolate <=> 5,10-Methenyltetrahydrofolate. 5,10-Methenyltetrahydrofolate + H2O <=> 10-Formyltetrahydrofolate + H+ (R01655, EC 3.5.4.9). Catalysed by methylenetetrahydrofolate dehydrogenase (NADP+) / methenyltetrahydrofolate cyclohydrolase / formyltetrahydrofolate synthetase: PTSG_09498.
- 5,10-Methenyltetrahydrofolate <=> 5,10-Methylenetetrahydrofolate. 5,10-Methylenetetrahydrofolate + NADP+ <=> 5,10-Methenyltetrahydrofolate + NADPH (R01220, EC 1.5.1.5). Catalysed by methylenetetrahydrofolate dehydrogenase (NADP+) / methenyltetrahydrofolate cyclohydrolase / formyltetrahydrofolate synthetase: PTSG_09498.
- 5,10-Methylenetetrahydrofolate <=> 5-Methyltetrahydrofolate. 5-Methyltetrahydrofolate + NAD+ <=> 5,10-Methylenetetrahydrofolate + NADH + H+ (R07168, EC 1.5.1.54). Catalysed by methylenetetrahydrofolate reductase (NADH): PTSG_12993.
- (2R)-3-Sulfolactate <=> 3-Sulfopyruvate. (2R)-3-Sulfolactate + NAD+ <=> 3-Sulfopyruvate + NADH + H+ (R07136, EC 1.1.1.37). Catalysed by malate dehydrogenase: PTSG_02165; malate dehydrogenase: PTSG_11066.
- L-Aspartate <=> 4-Phospho-L-aspartate. ATP + L-Aspartate <=> ADP + 4-Phospho-L-aspartate (R00480, EC 2.7.2.4). Catalysed by aspartate kinase: PTSG_00824.
- 4-Phospho-L-aspartate <=> L-Aspartate 4-semialdehyde. L-Aspartate 4-semialdehyde + Orthophosphate + NADP+ <=> 4-Phospho-L-aspartate + NADPH + H+ (R02291, EC 1.2.1.11). Catalysed by aspartate-semialdehyde dehydrogenase: PTSG_00591.
- 3-Oxopropanoate <=> Acetyl-CoA. 3-Oxopropanoate + CoA + NAD+ <=> Acetyl-CoA + CO2 + NADH + H+ (R00705, EC 1.2.1.18, 1.2.1.27). Catalysed by malonate-semialdehyde dehydrogenase (acetylating) / methylmalonate-semialdehyde dehydrogenase: PTSG_09626.
- 3-Oxopropanoate <=> Acetyl-CoA. 3-Oxopropanoate + CoA + NADP+ <=> Acetyl-CoA + CO2 + NADPH + H+ (R00706, EC 1.2.1.18). Catalysed by malonate-semialdehyde dehydrogenase (acetylating) / methylmalonate-semialdehyde dehydrogenase: PTSG_09626.
- D-Fructose 6-phosphate <=> D-Fructose 1,6-bisphosphate. ATP + D-Fructose 6-phosphate <=> ADP + D-Fructose 1,6-bisphosphate (R00756, EC 2.7.1.11). Catalysed by 6-phosphofructokinase 1: PTSG_05032.
- D-Galacturonate <=> L-Galactonate. L-Galactonate + NADP+ <=> D-Galacturonate + NADPH + H+ (R07676, EC 1.1.1.-). Catalysed by D-galacturonate reductase: PTSG_07344.
- Acetaldehyde <=> Acetate. Acetaldehyde + NAD+ + H2O <=> Acetate + NADH + H+ (R00710, EC 1.2.1.3). Catalysed by aldehyde dehydrogenase (NAD+): PTSG_05426, PTSG_11163; aldehyde dehydrogenase family 7 member A1: PTSG_07579.
- Glycolate <=> Glyoxylate. Glycolate + NADP+ <=> Glyoxylate + NADPH + H+ (R00465, EC 1.1.1.79). Catalysed by glyoxylate/hydroxypyruvate reductase: PTSG_05439.
- Succinate <=> Succinyl-CoA. ITP + Succinate + CoA <=> IDP + Orthophosphate + Succinyl-CoA (R00727, EC 6.2.1.4). Catalysed by succinyl-CoA synthetase alpha subunit: PTSG_04131; succinyl-CoA synthetase beta subunit: PTSG_01473, PTSG_02275.
- Fumarate + Acetoacetate <=> 4-Fumarylacetoacetate. Acetoacetate + Fumarate <=> 4-Fumarylacetoacetate + H2O (R01364, EC 3.7.1.2). Catalysed by fumarylacetoacetase: PTSG_01168.
- Pyruvate <=> Phosphoenolpyruvate. ATP + Pyruvate <=> ADP + Phosphoenolpyruvate (R00200, EC 2.7.1.40). Catalysed by pyruvate kinase: PTSG_00497.
- Pyruvate <=> Acetyl-CoA. Pyruvate + CoA + NAD+ <=> Acetyl-CoA + CO2 + NADH + H+ (R00209, EC 1.2.1.104). Catalysed by pyruvate dehydrogenase E1 component subunit alpha: PTSG_04464; pyruvate dehydrogenase E1 component subunit beta: PTSG_02325; dihydrolipoyl dehydrogenase: PTSG_08382; pyruvate dehydrogenase E2 component (dihydrolipoyllysine-residue acetyltransferase): PTSG_05890.
- L-Glutamate <=> 2-Oxoglutarate. L-Glutamate + NAD+ + H2O <=> 2-Oxoglutarate + Ammonia + NADH + H+ (R00243, EC 1.4.1.2, 1.4.1.3). Catalysed by glutamate dehydrogenase (NAD(P)+): PTSG_06449; glutamate dehydrogenase: PTSG_03508.
- 2-Oxoglutarate <=> Succinyl-CoA. 2-Oxoglutarate + CoA + NAD+ <=> Succinyl-CoA + CO2 + NADH + H+ (R08549, EC 1.2.1.105). Catalysed by 2-oxoglutarate dehydrogenase E1 component: PTSG_03534, PTSG_08893; dihydrolipoyl dehydrogenase: PTSG_08382; 2-oxoglutarate dehydrogenase E2 component (dihydrolipoamide succinyltransferase): PTSG_12968.
- L-Glutamate <=> 4-Aminobutanoate. L-Glutamate <=> 4-Aminobutanoate + CO2 (R00261, EC 4.1.1.15). Catalysed by glutamate decarboxylase: PTSG_06384.
- L-Glutamate <=> L-Glutamyl-tRNA(Glu). tRNA(Glu) + L-Glutamate + ATP <=> L-Glutamyl-tRNA(Glu) + Diphosphate + AMP (R05578, EC 6.1.1.17). Catalysed by glutamyl-tRNA synthetase: PTSG_11704; bifunctional glutamyl/prolyl-tRNA synthetase: PTSG_05484.
- 5-Aminolevulinate <=> Porphobilinogen. 2 5-Aminolevulinate <=> Porphobilinogen + 2 H2O (R00036, EC 4.2.1.24). Catalysed by porphobilinogen synthase: PTSG_03984.
- Hydroxymethylbilane <=> Uroporphyrinogen III. Hydroxymethylbilane <=> Uroporphyrinogen III + H2O (R03165, EC 4.2.1.75). Catalysed by uroporphyrinogen-III synthase: PTSG_00828.
- Isocitrate <=> 2-Oxoglutarate. Isocitrate + NAD+ <=> 2-Oxoglutarate + CO2 + NADH + H+ (R00709, EC 1.1.1.41). Catalysed by isocitrate dehydrogenase (NAD+): PTSG_04413, PTSG_07586, PTSG_10723.
- 3-Phospho-D-glycerate <=> 3-Phosphonooxypyruvate. 3-Phospho-D-glycerate + NAD+ <=> 3-Phosphonooxypyruvate + NADH + H+ (R01513, EC 1.1.1.95). Catalysed by D-3-phosphoglycerate dehydrogenase / 2-oxoglutarate reductase: PTSG_05503.
- D-Ribose 5-phosphate <=> 5-Phospho-alpha-D-ribose 1-diphosphate. ATP + D-Ribose 5-phosphate <=> AMP + 5-Phospho-alpha-D-ribose 1-diphosphate (R01049, EC 2.7.6.1). Catalysed by ribose-phosphate pyrophosphokinase: PTSG_07535.
- L-2-Aminoadipate 6-semialdehyde <=> L-2-Aminoadipate. L-2-Aminoadipate 6-semialdehyde + NAD+ + H2O <=> L-2-Aminoadipate + NADH + H+ (R03102, EC 1.2.1.31). Catalysed by aldehyde dehydrogenase family 7 member A1: PTSG_07579.
- L-2-Aminoadipate 6-semialdehyde <=> L-2-Aminoadipate. L-2-Aminoadipate 6-semialdehyde + NADP+ + H2O <=> L-2-Aminoadipate + NADPH + H+ (R03103, EC 1.2.1.31). Catalysed by aldehyde dehydrogenase family 7 member A1: PTSG_07579.
- Hydrogen sulfide + O-Acetyl-L-serine <=> Acetate + L-Cysteine. O-Acetyl-L-serine + Hydrogen sulfide <=> L-Cysteine + Acetate (R00897, EC 2.5.1.47). Catalysed by cysteine synthase: PTSG_00752, PTSG_04093, PTSG_06179, PTSG_12407.
- L-Serine <=> 5,10-Methylenetetrahydromethanopterin. L-Serine + 5,6,7,8-Tetrahydromethanopterin <=> 5,10-Methylenetetrahydromethanopterin + Glycine + H2O (R09099, EC 2.1.2.1). Catalysed by glycine hydroxymethyltransferase: PTSG_06282.
- 2-Phospho-D-glycerate <=> 3-Phospho-D-glycerate (R01518, EC 5.4.2.11). Catalysed by 2,3-bisphosphoglycerate-dependent phosphoglycerate mutase: PTSG_08242.
- alpha-D-Glucose 6-phosphate <=> beta-D-Fructose 6-phosphate (R02740, EC 5.3.1.9). Catalysed by glucose-6-phosphate isomerase: PTSG_06510.
- Homogentisate <=> 4-Maleylacetoacetate. Homogentisate + Oxygen <=> 4-Maleylacetoacetate (R02519, EC 1.13.11.5). Catalysed by homogentisate 1,2-dioxygenase: PTSG_06203.
- 4-Maleylacetoacetate <=> 4-Fumarylacetoacetate (R03181, EC 5.2.1.2). Catalysed by maleylacetoacetate isomerase: PTSG_07114.
- 3-Fumarylpyruvate <=> Fumarate + Pyruvate. 3-Fumarylpyruvate + H2O <=> Fumarate + Pyruvate (R01085, EC 3.7.1.5). Catalysed by acylpyruvate hydrolase: PTSG_03746.
- S-(Hydroxymethyl)glutathione <=> S-Formylglutathione. S-(Hydroxymethyl)glutathione + NAD+ <=> S-Formylglutathione + NADH + H+ (R06983, EC 1.1.1.284). Catalysed by S-(hydroxymethyl)glutathione dehydrogenase / alcohol dehydrogenase: PTSG_06707.
- Xanthine <=> Urate. Xanthine + NAD+ + H2O <=> Urate + NADH + H+ (R02103, EC 1.17.1.4). Catalysed by xanthine dehydrogenase/oxidase: PTSG_04607.
- Ammonia <=> L-Glutamine. ATP + L-Glutamate + Ammonia <=> ADP + Orthophosphate + L-Glutamine (R00253, EC 6.3.1.2). Catalysed by glutamine synthetase: PTSG_10396.
- Acrylamide <=> Acrylonitrile. Acrylamide <=> Acrylonitrile + H2O (R05379, EC 4.2.1.84). Catalysed by nitrile hydratase subunit alpha: PTSG_03349.
- 3'-Phosphoadenylyl sulfate <=> Adenylyl sulfate. 3'-Phosphoadenylyl sulfate + H2O <=> Adenylyl sulfate + Orthophosphate (R00508, EC 3.1.3.7). Catalysed by 3'(2'), 5'-bisphosphate nucleotidase: PTSG_04463.
- Hydrogen sulfide <=> S-Sulfanylglutathione. Hydrogen sulfide + Glutathione + Quinone <=> S-Sulfanylglutathione + Hydroquinone (R11929, EC 1.8.5.8). Catalysed by eukaryotic sulfide quinone oxidoreductase: PTSG_09564, PTSG_09600.
- Thiosulfate <=> Sulfite. Thiosulfate + Cyanide ion <=> Sulfite + Thiocyanate (R01931, EC 2.8.1.1). Catalysed by thiosulfate/3-mercaptopyruvate sulfurtransferase: PTSG_11787.
- D-Glucose 1-phosphate <=> UDP-glucose. UTP + D-Glucose 1-phosphate <=> Diphosphate + UDP-glucose (R00289, EC 2.7.7.9). Catalysed by UTP--glucose-1-phosphate uridylyltransferase: PTSG_07251.
- UDP-glucose <=> UDP-glucuronate. UDP-glucose + H2O + 2 NAD+ <=> UDP-glucuronate + 2 NADH + 2 H+ (R00286, EC 1.1.1.22). Catalysed by UDPglucose 6-dehydrogenase: PTSG_00388.
- O-Phospho-L-serine <=> L-Serine. O-Phospho-L-serine + H2O <=> L-Serine + Orthophosphate (R00582, EC 3.1.3.3). Catalysed by phosphoserine phosphatase: PTSG_06901.
- Ethanol <=> Acetaldehyde. Ethanol + NADP+ <=> Acetaldehyde + NADPH + H+ (R00746, EC 1.1.1.2). Catalysed by alcohol dehydrogenase (NADP+): PTSG_06587, PTSG_07601.
- Ethanol <=> Acetaldehyde. Ethanol + NAD+ <=> Acetaldehyde + NADH + H+ (R00754, EC 1.1.1.1). Catalysed by S-(hydroxymethyl)glutathione dehydrogenase / alcohol dehydrogenase: PTSG_06707.
- D-Fructose 1-phosphate <=> Glycerone phosphate. D-Fructose 1-phosphate <=> Glycerone phosphate + D-Glyceraldehyde (R02568, EC 4.1.2.13). Catalysed by fructose-bisphosphate aldolase, class II: PTSG_03195.
- alpha-D-Glucose <=> beta-D-Glucose (R01602, EC 5.1.3.3). Catalysed by aldose 1-epimerase: PTSG_00586.
- beta-D-Glucose <=> beta-D-Glucose 6-phosphate. ATP + beta-D-Glucose <=> ADP + beta-D-Glucose 6-phosphate (R01600, EC 2.7.1.2). Catalysed by glucokinase: PTSG_09250.
- beta-D-Glucose <=> beta-D-Glucose 6-phosphate. beta-D-Glucose + ADP <=> beta-D-Glucose 6-phosphate + AMP (R09086, EC 2.7.1.147). Catalysed by ADP-dependent glucokinase: PTSG_12687.
- alpha-D-Glucose <=> alpha-D-Glucose 6-phosphate. ATP + alpha-D-Glucose <=> ADP + alpha-D-Glucose 6-phosphate (R01786, EC 2.7.1.2). Catalysed by glucokinase: PTSG_09250.
- alpha-D-Glucose <=> alpha-D-Glucose 6-phosphate. alpha-D-Glucose + ADP <=> alpha-D-Glucose 6-phosphate + AMP (R09085, EC 2.7.1.147). Catalysed by ADP-dependent glucokinase: PTSG_12687.
- D-Glucose 1-phosphate <=> alpha-D-Glucose 6-phosphate (R00959, EC 5.4.2.2). Catalysed by phosphoglucomutase: PTSG_01381, PTSG_07123.
- Butanoyl-CoA <=> Crotonoyl-CoA. Butanoyl-CoA + FAD <=> FADH2 + Crotonoyl-CoA (R01175, EC 1.3.8.1). Catalysed by butyryl-CoA dehydrogenase: PTSG_03010.
- D-Glucuronate <=> D-Glucuronate 1-phosphate. ATP + D-Glucuronate <=> ADP + D-Glucuronate 1-phosphate (R01476, EC 2.7.1.43). Catalysed by glucuronokinase: PTSG_05698.
- Pyridoxamine <=> Pyridoxal. Pyridoxamine + H2O + Oxygen <=> Pyridoxal + Ammonia + Hydrogen peroxide (R01710, EC 1.4.3.5). Catalysed by pyridoxamine 5'-phosphate oxidase: PTSG_08397.
- Pyridoxine <=> Pyridoxal. Pyridoxine + Oxygen <=> Pyridoxal + Hydrogen peroxide (R01711, EC 1.4.3.5). Catalysed by pyridoxamine 5'-phosphate oxidase: PTSG_08397.
- O-Phospho-L-homoserine <=> L-Threonine. O-Phospho-L-homoserine + H2O <=> L-Threonine + Orthophosphate (R01466, EC 4.2.3.1). Catalysed by threonine synthase: PTSG_12606.
- L-Homoserine <=> L-Aspartate 4-semialdehyde. L-Homoserine + NAD+ <=> L-Aspartate 4-semialdehyde + NADH + H+ (R01773, EC 1.1.1.3). Catalysed by homoserine dehydrogenase: PTSG_12521.
- L-Homoserine <=> L-Aspartate 4-semialdehyde. L-Homoserine + NADP+ <=> L-Aspartate 4-semialdehyde + NADPH + H+ (R01775, EC 1.1.1.3). Catalysed by homoserine dehydrogenase: PTSG_12521.
- L-Rhamnonate <=> 2-Dehydro-3-deoxy-L-rhamnonate. L-Rhamnonate <=> 2-Dehydro-3-deoxy-L-rhamnonate + H2O (R03774, EC 4.2.1.90). Catalysed by L-rhamnonate dehydratase: PTSG_10240.
- 6-Hydroxyhexanoic acid <=> Adipate semialdehyde. 6-Hydroxyhexanoic acid + NADP+ <=> Adipate semialdehyde + NADPH + H+ (R05231, EC 1.1.1.2). Catalysed by alcohol dehydrogenase (NADP+): PTSG_06587, PTSG_07601.
- 3-Hydroxy-3-(4-methylpent-3-en-1-yl)glutaryl-CoA <=> 7-Methyl-3-oxo-6-octenoyl-CoA. 3-Hydroxy-3-(4-methylpent-3-en-1-yl)glutaryl-CoA <=> 7-Methyl-3-oxo-6-octenoyl-CoA + Acetate (R08090, EC 4.1.3.4). Catalysed by hydroxymethylglutaryl-CoA lyase: PTSG_09121.
- O-Phospho-L-serine <=> 3-Phosphonooxypyruvate. O-Phospho-L-serine + 2-Oxoglutarate <=> 3-Phosphonooxypyruvate + L-Glutamate (R04173, EC 2.6.1.52). Catalysed by phosphoserine aminotransferase: PTSG_12103.
- Chloroacetaldehyde <=> Chloroacetic acid. Chloroacetaldehyde + NAD+ + H2O <=> Chloroacetic acid + NADH + H+ (R05286, EC 1.2.1.3). Catalysed by aldehyde dehydrogenase (NAD+): PTSG_05426, PTSG_11163.
- trans-3-Chloro-2-propene-1-ol <=> trans-3-Chloroallyl aldehyde. trans-3-Chloro-2-propene-1-ol + NAD+ <=> trans-3-Chloroallyl aldehyde + NADH + H+ (R05233, EC 1.1.1.1). Catalysed by S-(hydroxymethyl)glutathione dehydrogenase / alcohol dehydrogenase: PTSG_06707.
- trans-3-Chloroallyl aldehyde <=> trans-3-Chloroacrylic acid. trans-3-Chloroallyl aldehyde + H2O <=> trans-3-Chloroacrylic acid + 2 H+ (R05237, EC 1.2.1.3). Catalysed by aldehyde dehydrogenase (NAD+): PTSG_05426, PTSG_11163.
- cis-3-Chloro-2-propene-1-ol <=> cis-3-Chloroallyl aldehyde. cis-3-Chloro-2-propene-1-ol + NAD+ <=> cis-3-Chloroallyl aldehyde + NADH + H+ (R05234, EC 1.1.1.1). Catalysed by S-(hydroxymethyl)glutathione dehydrogenase / alcohol dehydrogenase: PTSG_06707.
- cis-3-Chloroallyl aldehyde <=> cis-3-Chloroacrylic acid. cis-3-Chloroallyl aldehyde + H2O <=> cis-3-Chloroacrylic acid + 2 H+ (R05238, EC 1.2.1.3). Catalysed by aldehyde dehydrogenase (NAD+): PTSG_05426, PTSG_11163.
- 1-Hydroxymethylnaphthalene <=> 1-Naphthaldehyde. 1-Hydroxymethylnaphthalene + NAD+ <=> 1-Naphthaldehyde + NADH + H+ (R06917, EC 1.1.1.1). Catalysed by S-(hydroxymethyl)glutathione dehydrogenase / alcohol dehydrogenase: PTSG_06707.
- (2-Naphthyl)methanol <=> 2-Naphthaldehyde. (2-Naphthyl)methanol + NAD+ <=> 2-Naphthaldehyde + NADH + H+ (R06927, EC 1.1.1.1). Catalysed by S-(hydroxymethyl)glutathione dehydrogenase / alcohol dehydrogenase: PTSG_06707.
- Phenylacetonitrile <=> 2-Phenylacetamide. Phenylacetonitrile + H2O <=> 2-Phenylacetamide (R07854, EC 4.2.1.84). Catalysed by nitrile hydratase subunit alpha: PTSG_03349.
- Bromoxynil <=> 3,5-Dibromo-4-hydroxybenzamide. Bromoxynil + H2O <=> 3,5-Dibromo-4-hydroxybenzamide (R07780, EC 4.2.1.84). Catalysed by nitrile hydratase subunit alpha: PTSG_03349.
- Benzonitrile <=> Benzamide. Benzonitrile + H2O <=> Benzamide (R05596, EC 4.2.1.84). Catalysed by nitrile hydratase subunit alpha: PTSG_03349.

Other genes on the map:
- PTSG_12706: RbsD or FucU transporter [K02431; EC 5.1.3.29]

Modules complete in this genome:
- Pentose phosphate pathway (Pentose phosphate cycle) (M00004)
- Pentose phosphate pathway, oxidative phase, glucose-6P => ribulose-5P (M00006)
- Pentose phosphate pathway, non-oxidative phase, fructose-6P => ribose-5P (M00007)
